AGORA 1.03 Propionibacterium avidum 44067: Nucleotide interconversion
Organism: Propionibacterium avidum 44067
68 reactions and 33 genes.

reaction | equation | compartment | EC | gene rule | PMID
23PDE2: 2,3-Cyclic UMP 3-nucleotidohydrolase | 2,3-cyclic UMP(1-) + H2O → 3-UMP(2-) + H+ | cytosol | - | g.30858.CDS.671 | -
23PDE4: 2,3-Cyclic CMP 3-nucleotidohydrolase | 2,3-Cyclic CMP + H2O → 3-cmp + H+ | cytosol | - | g.30858.CDS.671 | -
23PDE7: 2,3-Cyclic AMP 3-nucleotidohydrolase | 2,3-Cyclic AMP + H2O → 3-AMP(2-) + H+ | cytosol | - | g.30858.CDS.671 | -
23PDE9: 2,3-Cyclic GMP 3-nucleotidohydrolase | 2,3-Cyclic GMP + H2O → 3-GMP + H+ | cytosol | - | g.30858.CDS.671 | -
ADAD: deoxycytidine kinase | ATP + Deoxycytidine ⇌ ADP + dCMP + H+ | cytosol | - | - | -
CYTK2: Cytidylate Kinase (dCMP) | ATP + dCMP ⇌ ADP + dCDP | cytosol | 2.7.4.13, 2.7.4.14, 2.7.4.25 | g.30858.CDS.1223 | -
ADK8: adenylate kinase (dCTP) | AMP + dCTP ⇌ ADP + dCDP | cytosol | - | 1170318.3.peg.371 | -
NDPK7: Nucleoside-Diphosphate Kinase (ATP:dCDP) | ATP + dCDP ⇌ ADP + dCTP | cytosol | 2.7.4.6 | g.30858.CDS.1509 | -
ADK1: Adenylate Kinase | AMP + ATP ⇌ 2 ADP | cytosol | 2.7.4.3 | 1170318.3.peg.371 | -
ADK3: Adentylate Kinase (GTP) | AMP + GTP ⇌ ADP + GDP | cytosol | 2.7.4.10, 2.7.4.4 | 1170318.3.peg.371 | -
ADNCYC: Adenylate Cyclase | ATP → 3,5-cyclic AMP(1-) + Diphosphate | cytosol | 4.6.1.1 | g.30858.CDS.1229 or g.30858.CDS.1229 | -
ADPRDP: ADPribose Diphosphatase | ADPribose + H2O → AMP + 2 H+ + alpha-D-Ribose 5-phosphate | cytosol | 3.6.1.13 | g.30858.CDS.822 | -
ADSS: Adenylosuccinate Synthase | L-aspartate(1-) + GTP + IMP → N6-(1,2-Dicarboxyethyl)-AMP + GDP + 2 H+ + phosphate | cytosol | 6.3.4.4 | 1170318.3.peg.213 | -
BPNT: 3, 5-Bisphosphate Nucleotidase | H2O + adenosine 3,5-bismonophosphate(4-) → AMP + phosphate | cytosol | 3.1.3.7, 3.1.3.97 | unknown gene | -
CYTK1: Cytidylate Kinase (CMP) | ATP + CMP ⇌ ADP + CDP | cytosol | 2.7.4.14, 2.7.4.25 | g.30858.CDS.1223 | -
ADK5: adenylate kinase (CTP) | AMP + CTP ⇌ ADP + CDP | cytosol | - | 1170318.3.peg.371 | -
NDPK3: Nucleoside-Diphosphate Kinase (ATP:CDP) | ATP + CDP ⇌ ADP + CTP | cytosol | 2.7.4.6 | g.30858.CDS.1509 | -
RNTR3: ribonucleoside-triphosphate reductase (CTP) | CTP + Reduced thioredoxin → dCTP + H2O + Oxidized thioredoxin | cytosol | 1.17.4.2 | g.30858.CDS.661 | -
RNDR3: Ribonucleoside-Diphosphate Reductase (CDP) | CDP + Reduced thioredoxin → dCDP + H2O + Oxidized thioredoxin | cytosol | 1.17.4.1 | g.30858.CDS.830 or g.30858.CDS.15 | -
DURIK1: Deoxyuridine Kinase (ATP:Deoxyuridine) | ATP + Deoxyuridine → ADP + dUMP + H+ | cytosol | 2.7.1.145, 2.7.1.21 | g.30858.CDS.1042 | -
TMDS: Thymidylate Synthase | dUMP + 5,10-Methylenetetrahydrofolate → 7,8-Dihydrofolate + dTMP | cytosol | 2.1.1.45 | g.30858.CDS.951 | -
DTMPK: DTMP Kinase | ATP + dTMP → ADP + dTDP | cytosol | 2.7.4.12, 2.7.4.13, 2.7.4.9 | g.30858.CDS.1206 or g.30858.CDS.1038 | -
ADK10: adenylate kinase (dTTP) | AMP + dTTP ⇌ ADP + dTDP | cytosol | - | 1170318.3.peg.371 | -
NDPK4: Nucleoside-Diphosphate Kinase (ATP:dTDP) | ATP + dTDP ⇌ ADP + dTTP | cytosol | 2.7.4.6 | g.30858.CDS.1509 | -
URIDK3: ATP:dUMP Phosphotransferase | ATP + dUMP ⇌ ADP + dUDP | cytosol | - | g.30858.CDS.800 or g.30858.CDS.1023 | -
ADK11: adenylate kinase (dUTP) | AMP + dUTP ⇌ ADP + dUDP | cytosol | - | 1170318.3.peg.371 | -
NDPK6: Nucleoside-Diphosphate Kinase (ATP:dUDP) | ATP + dUDP ⇌ ADP + dUTP | cytosol | 2.7.4.6 | g.30858.CDS.1509 | -
DURIPP: Deoxyuridine Phosphorylase | Deoxyuridine + phosphate ⇌ 2-Deoxy-D-ribose 1-phosphate + uracil | cytosol | 2.4.2.1, 2.4.2.2, 2.4.2.3 | g.30858.CDS.803 | -
IMPD: IMP Dehydrogenase | H2O + IMP + NAD+ → H+ + NADH + Xanthosine 5-phosphate | cytosol | 1.1.1.205 | 1170318.3.peg.1490 or 1170318.3.peg.431 or 1170318.3.peg.432 | -
GMPS2: GMP Synthase | ATP + L-glutamine + H2O + Xanthosine 5-phosphate → AMP + L-glutamate(1-) + GMP + 2 H+ + Diphosphate | cytosol | 6.3.5.2 | 1170318.3.peg.435 | -
GK1: Guanylate Kinase (GMP:ATP) | ATP + GMP ⇌ ADP + GDP | cytosol | 2.7.4.8 | g.30858.CDS.1023 or g.30858.CDS.1023 | -
GK2: guanylate kinase (GMPdATP) | dATP + GMP ⇌ dADP + GDP | cytosol | 2.7.4.8 | g.30858.CDS.1023 | -
ADK7: adenylate kinase (dATP) | AMP + dATP ⇌ ADP + dADP | cytosol | - | 1170318.3.peg.371 | -
NDPK8: Nucleoside-Diphosphate Kinase (ATP:dADP) | ATP + dADP ⇌ ADP + dATP | cytosol | 2.7.4.6 | g.30858.CDS.1509 | -
r0345: ATP:AMP Phosphotransferase Ec:2.7.4.11 | ATP + dAMP(2-) ⇌ ADP + dADP | cytosol | - | g.30858.CDS.357 or g.30858.CDS.2281 | -
NTD9: 5-Nucleotidase (GMP) | GMP + H2O → Guanosine + phosphate | cytosol | 3.1.3.5 | g.30858.CDS.103 | -
GNNUC: Guanosine ribohydrolase | Guanosine + H2O → Guanine + D-ribose | cytosol | 3.2.2.1, 3.2.2.8 | g.30858.CDS.437 | -
r1384: Guanosine Aminohydrolase | Guanosine + H2O + H+ ⇌ Ammonium + xanthosine | cytosol | 3.5.4.15 | g.30858.CDS.1856 | -
PUNP7: Purine-Nucleoside Phosphorylase (Xanthosine) | phosphate + xanthosine ⇌ alpha-D-Ribose 1-phosphate + Xanthine | cytosol | 2.4.2.-, 2.4.2.1 | g.30858.CDS.803 | -
PUNP1: Purine-Nucleoside Phosphorylase (Adenosine) | Adenosine + phosphate ⇌ Adenine + alpha-D-Ribose 1-phosphate | cytosol | 2.4.2.1 | g.30858.CDS.803 | -
XTSNH: Xanthosine hydrolase | H2O + xanthosine → D-ribose + Xanthine | cytosol | 3.2.2.1 | g.30858.CDS.437 | -
NTD10: 5-Nucleotidase (XMP) | H2O + Xanthosine 5-phosphate → phosphate + xanthosine | cytosol | 3.1.3.5 | g.30858.CDS.103 | -
INSH: Inosine hydrolase | H2O + Inosine → Hypoxanthine + D-ribose | cytosol | 3.2.2.1, 3.2.2.2, 3.2.2.8 | g.30858.CDS.437 | -
NDPK1: Nucleoside-Diphosphate Kinase (ATP:GDP) | ATP + GDP ⇌ ADP + GTP | cytosol | 2.7.4.6 | g.30858.CDS.1509 | -
NDPK2: Nucleoside-Diphosphate Kinase (ATP:UDP) | ATP + UDP ⇌ ADP + UTP | cytosol | 2.7.4.6 | 1170318.3.peg.1389 | -
CTPS1: CTP Synthase (NH3) | ATP + Ammonium + UTP → ADP + CTP + 2 H+ + phosphate | cytosol | 6.3.4.2 | g.30858.CDS.565 or g.30858.CDS.2005 | -
RNTR4: ribonucleoside-triphosphate reductase (UTP) | Reduced thioredoxin + UTP → dUTP + H2O + Oxidized thioredoxin | cytosol | 1.17.4.2 | g.30858.CDS.661 | -
UTPATPT: Uridine triphosphate:AMP phosphotransferase | AMP + UTP ⇌ ADP + UDP | cytosol | - | 1170318.3.peg.371 | -
NTD6: 5-Nucleotidase (dAMP) | dAMP(2-) + H2O → 2-deoxyadenosine + phosphate | cytosol | 3.1.3.5, 3.1.3.89 | g.30858.CDS.103 | -
DADA: Deoxyadenosine Deaminase | 2-deoxyadenosine + H2O + H+ → Deoxyinosine + Ammonium | cytosol | 3.5.4.4 | g.30858.CDS.2037 | -
NTD7: 5-Nucleotidase (AMP) | AMP + H2O → Adenosine + phosphate | cytosol | 3.1.3.5 | g.30858.CDS.103 | -
ADNK1: Adenosine Kinase | Adenosine + ATP → ADP + AMP + H+ | cytosol | 2.7.1.20, 2.7.1.74 | g.30858.CDS.1123 | -
RNDR1: Ribonucleoside-Diphosphate Reductase (ADP) | ADP + Reduced thioredoxin → dADP + H2O + Oxidized thioredoxin | cytosol | 1.17.4.1 | g.30858.CDS.830 or g.30858.CDS.15 | -
RNDR2: Ribonucleoside-Diphosphate Reductase (GDP) | GDP + Reduced thioredoxin → dGDP + H2O + Oxidized thioredoxin | cytosol | 1.17.4.1 | g.30858.CDS.830 or g.30858.CDS.15 | -
ADK9: adenylate kinase (dGTP) | AMP + dGTP ⇌ ADP + dGDP | cytosol | - | 1170318.3.peg.371 | -
DGK1: Deoxyguanylate Kinase (dGMP:ATP) | ATP + dGMP ⇌ ADP + dGDP | cytosol | 2.7.4.12, 2.7.4.13, 2.7.4.8 | g.30858.CDS.1023 or g.30858.CDS.1023 | -
NDPK5: Nucleoside-Diphosphate Kinase (ATP:dGDP) | ATP + dGDP ⇌ ADP + dGTP | cytosol | 2.7.4.6 | g.30858.CDS.1509 | -
NTPTP1: Nucleoside triphosphate tripolyhydrolase | dGTP + H2O → Deoxyguanosine + triphosphate(5-) | cytosol | 3.1.5.1 | g.30858.CDS.1517 | -
r0456: ATP:Deoxyguanosine 5-Phosphotransferase | ATP + Deoxyguanosine → ADP + dGMP + H+ | cytosol | - | - | -
NTD8: 5-Nucleotidase (dGMP) | dGMP + H2O → Deoxyguanosine + phosphate | cytosol | 3.1.3.5, 3.1.3.89 | g.30858.CDS.103 | -
ADK2: adenylate kinase (Inorganic triphosphate) | AMP + triphosphate(5-) ⇌ ADP + Diphosphate | cytosol | 2.7.4.3 | g.30858.CDS.357 | -
RNDR4: Ribonucleoside-Diphosphate Reductase (UDP) | Reduced thioredoxin + UDP → dUDP + H2O + Oxidized thioredoxin | cytosol | 1.17.4.1 | g.30858.CDS.830 or g.30858.CDS.15 | -
RNTR1: ribonucleoside-triphosphate reductase (ATP) | ATP + Reduced thioredoxin → dATP + H2O + Oxidized thioredoxin | cytosol | 1.17.4.2 | g.30858.CDS.661 | -
RNTR2: ribonucleoside-triphosphate reductase (GTP) | GTP + Reduced thioredoxin → dGTP + H2O + Oxidized thioredoxin | cytosol | 1.17.4.2 | g.30858.CDS.661 | -
TMDK1: Thymidine Kinase (ATP:Thymidine) | ATP + Thymidine → ADP + dTMP + H+ | cytosol | 2.7.1.145, 2.7.1.21 | g.30858.CDS.1042 | -
UMPK: UMP Kinase | ATP + UMP ⇌ ADP + UDP | cytosol | 2.7.4.14, 2.7.4.22, 2.7.4.4 | 1170318.3.peg.696 | -
CYTDK3: ITPcytidine 5-phosphotransferase | Cytidine + ITP(3-) → CMP + H+ + IDP(3-) | cytosol | - | g.30858.CDS.1223 | -
NDPK9: Nucleoside-Diphosphate Kinase (ATP:IDP) | ATP + IDP(3-) ⇌ ADP + ITP(3-) | cytosol | 2.7.4.6 | g.30858.CDS.1509 | -